One subsystem of blankName (saracardoso/Metabolic_Models), a genome-scale metabolic model of Homo sapiens: 7 reactions and 18 genes.

reaction | equation | compartment | EC | gene rule | PMID
MAR01436 | acetoacetate + ATP + CoA → acetoacetyl-CoA + AMP + PPi | cytosol | 6.2.1.16 | AACS | 4073493 Closed in the default model.
MAR01434 | acetoacetyl-CoA + CoA ⇌ 2 acetyl-CoA | cytosol | 2.3.1.9 | ACAT2 | 10064897, 10806397, 1121274, 11330060, 15733928, 1679347, 16927236, 17236799, 1735445, 1979337, 3194209, 6131897, 6378901, 7911016, 8241273
MAR03163 | butyryl-CoA + FAD → crotonyl-CoA + FADH2 | mitochondria | 1.3.99.3 | ACAD10 or ACADM or ACADS or ACAD8 or ACAD9 or ACADSB or ACAD11 | 13295225, 3597357 Closed in the default model.
MAR07709 | (R)-3-hydroxybutanoyl-CoA ⇌ crotonyl-CoA + H2O | mitochondria | 4.2.1.55 | ECHDC2 | -
MAR04461 | (R)-3-hydroxybutanoate + NAD+ ⇌ acetoacetate + H+ + NADH | mitochondria | 1.1.1.30 | BDH1 or BDH2 | 1639787, 3355176, 3705199, 475768, 719045, 7686368, 8608144, 8679568
MAR04604 | acetoacetyl-CoA + acetyl-CoA + H2O → CoA + H+ + HMG-CoA | peroxisome | 2.3.3.10 | HMGCS1 | 11087424, 11108725, 1358203, 7893153
MAR05351 | 2-hydroxybutyrate + NAD+ ⇌ 2-oxobutyrate + H+ + NADH | cytosol | 1.1.1.27 | LDHB or UEVLD or LDHC or LDHAL6A or LDHAL6B | -

Subsystem: Butanoate metabolism